One subsystem of 43771.9 (emmamglass/PATHGENN), a genome-scale metabolic model of Corynebacterium urealyticum: 7 reactions and 15 genes.
The model file names no subsystems; reactions are grouped by the subsystem or pathway that their identifiers have in BiGG, VMH, KEGG or MetaCyc, so a group may be only a fragment of its pathway.
Identifiers like mac:MA_1652 are KEGG genes, often of other species, which seem to stand in for this genome's matching genes.

1. Aminomethyltransferase, EC 1.4.4.2, 1.8.1.4, 2.1.2.10
   Glycine + Tetrahydrofolate + NAD <=> NH3 + 5-10-Methylenetetrahydrofolate + NADH + CO2  (cytosol)
   Genes: mac:MA_1652 or nde:NIDE1059 or kos:KORDIASMS9_03088 or cur:cu1792 or cur:cu1793 or cur:cu1841 or cur:cu1794

2. Phosphoglycolate Phosphatase, Glyoxysomal, EC 3.1.3.18
   2-Phosphoglycolate + H2O => Phosphate + Glycolate  (cytosol)
   Genes: cter:A606_04300 or cur:cu1299

3. Glyoxylate Reductase (Nadp+), EC 1.1.1.26, 1.1.1.79
   Glycolate + NADP <=> Glyoxalate + NADPH + H+  (cytosol)
   Genes: bhk:B4U37_21225

4. ICL, EC 4.1.3.1
   D-threo-Isocitric acid <=> Succinate + Glyoxalate  (cytosol)
   Genes: cur:cu0191

5. Glycolate dehydrogenase (NAD), EC 1.1.1.26, 1.1.1.29, 1.1.99.14
   NAD + Glycolate <=> NADH + Glyoxalate + H+  (cytosol)
   Genes: hpel:HZS54_15730

6. CAT, EC 1.11.1.21, 1.11.1.6
   2 H2O2 => 2 H2O + O2  (cytosol)
   Genes: cur:cu1884 or age:AA314_05114

7. Oxalate Decarboxylase, EC 4.1.1.2
   Oxalate + H+ => CO2 + Formate  (cytosol)
   Genes: rpt:Rpal_1526

Genes: mac:MA_1652, nde:NIDE1059, kos:KORDIASMS9_03088, cur:cu1792, cur:cu1793, cur:cu1841, cur:cu1794, bhk:B4U37_21225, cter:A606_04300, cur:cu1299, cur:cu1884, age:AA314_05114, rpt:Rpal_1526, cur:cu0191, hpel:HZS54_15730

Subsystem: Glyoxylate and dicarboxylate metabolism